# Fatty acid metabolism - Terasakiella halodenitrificans LRMN1-isolate
KEGG pathway thaf01212
Organism: Terasakiella halodenitrificans LRMN1-isolate (Prokaryotes > Bacteria > Alphaproteobacteria > Rhodospirillales)
Genes are placed on KEGG's reference pathway by orthology. The organism may not use every step.
Only part of this genome's gene assignments is listed here.
Class: Pathway map

Reactions:
  Acetyl-[acyl-carrier protein] + Malonyl-[acyl-carrier protein] => Acetoacetyl-[acp]. Acetyl-[acyl-carrier protein] + Malonyl-[acyl-carrier protein] <=> Acetoacetyl-[acp] + CO2 + Acyl-carrier protein (R04355, EC 2.3.1.179). Catalysed by 3-oxoacyl-[acyl-carrier-protein] synthase II: fabF (ACNI26_06650).
  Butyryl-[acp] + Malonyl-[acyl-carrier protein] => 3-Oxohexanoyl-[acp]. Butyryl-[acp] + Malonyl-[acyl-carrier protein] <=> 3-Oxohexanoyl-[acp] + CO2 + Acyl-carrier protein (R04952, EC 2.3.1.179). Catalysed by 3-oxoacyl-[acyl-carrier-protein] synthase II: fabF.
  Hexanoyl-[acp] + Malonyl-[acyl-carrier protein] => 3-Oxooctanoyl-[acp]. Hexanoyl-[acp] + Malonyl-[acyl-carrier protein] <=> 3-Oxooctanoyl-[acp] + CO2 + Acyl-carrier protein (R04957, EC 2.3.1.179). Catalysed by 3-oxoacyl-[acyl-carrier-protein] synthase II: fabF.
  Octanoyl-[acp] + Malonyl-[acyl-carrier protein] => 3-Oxodecanoyl-[acp]. Octanoyl-[acp] + Malonyl-[acyl-carrier protein] <=> 3-Oxodecanoyl-[acp] + CO2 + Acyl-carrier protein (R04960, EC 2.3.1.179). Catalysed by 3-oxoacyl-[acyl-carrier-protein] synthase II: fabF.
  Decanoyl-[acp] + Malonyl-[acyl-carrier protein] => 3-Oxododecanoyl-[acp]. Decanoyl-[acp] + Malonyl-[acyl-carrier protein] <=> 3-Oxododecanoyl-[acp] + CO2 + Acyl-carrier protein (R04963, EC 2.3.1.179). Catalysed by 3-oxoacyl-[acyl-carrier-protein] synthase II: fabF.
  Dodecanoyl-[acyl-carrier protein] + Malonyl-[acyl-carrier protein] => 3-Oxotetradecanoyl-[acp]. Dodecanoyl-[acyl-carrier protein] + Malonyl-[acyl-carrier protein] <=> 3-Oxotetradecanoyl-[acp] + CO2 + Acyl-carrier protein (R04726, EC 2.3.1.179). Catalysed by 3-oxoacyl-[acyl-carrier-protein] synthase II: fabF.
  Tetradecanoyl-[acp] + Malonyl-[acyl-carrier protein] => 3-Oxohexadecanoyl-[acp]. Tetradecanoyl-[acp] + Malonyl-[acyl-carrier protein] <=> 3-Oxohexadecanoyl-[acp] + CO2 + Acyl-carrier protein (R04968, EC 2.3.1.179). Catalysed by 3-oxoacyl-[acyl-carrier-protein] synthase II: fabF.
  Hexadecanoyl-[acp] => 3-Oxostearoyl-[acp]. Hexadecanoyl-[acp] + Malonyl-[acyl-carrier protein] <=> 3-Oxostearoyl-[acp] + Acyl-carrier protein + CO2 (R07762, EC 2.3.1.179). Catalysed by 3-oxoacyl-[acyl-carrier-protein] synthase II: fabF.
